One subsystem of Path2Models BMID000000142045, a genome-scale metabolic model of Acidaminococcus intestini (strain RyC-MR95): 4 reactions and 4 genes.
The model assigns no subsystems; reactions are grouped by the KEGG pathway of their KEGG reaction, so a group may be only a fragment of its pathway. Arrows are two-way because the pipeline did not curate directions.

1. dTDP-6-deoxy-L-talose:NADP+ 4-oxidoreductase, EC 1.1.1.133, 1.1.1.134
   H(+) + dTDP-4-dehydro-6-deoxy-L-mannose(2-) + NADPH ⇌ NADP(+) + dTDP-6-deoxy-beta-L-mannose  (intracellular)
   Genes: Acin_1005

2. dTDP-4-dehydro-6-deoxy-D-glucose 3,5-epimerase, EC 5.1.3.13
   dTDP-4-dehydro-6-deoxy-L-mannose(2-) ⇌ dTDP-4-dehydro-6-deoxy-alpha-D-glucose  (intracellular)
   Genes: Acin_1007

3. dTDPglucose 4,6-hydro-lyase, EC 4.2.1.46
   H2O + dTDP-4-dehydro-6-deoxy-alpha-D-glucose ⇌ dTDP-alpha-D-glucose  (intracellular)
   Genes: Acin_1004

4. dTTP:alpha-D-glucose-1-phosphate thymidylyltransferase, EC 2.7.7.24, 2.7.7.33
   H(+) + diphosphate(3-) + dTDP-alpha-D-glucose ⇌ H(+) + dTTP(3-) + alpha-D-glucose 1-phosphate(2-)  (intracellular)
   Genes: Acin_1003

Genes: Acin_1005, Acin_1007, Acin_1004, Acin_1003

Subsystem: Polyketide sugar unit biosynthesis